Brevinemataceae_MAG_02__testmultiplegenomes_RAST_fbamodel_SEED_model (TheMEMOLab/SalmonMicrobialGenomeAtlas_SMGA): D-Glutamine and D-glutamate metabolism
Organism: an organism or community that the file does not name
3 reactions and 3 genes.
The model file names no subsystems; reactions are grouped by the subsystem or pathway that their identifiers have in BiGG, VMH, KEGG or MetaCyc, so a group may be only a fragment of its pathway.

reaction | equation | compartment | EC | gene rule | PMID
UDP-N-acetylmuramate:L-alanine ligase (ADP-forming) | ATP + L-Alanine + UDP-MurNAc => ADP + Phosphate + H+ + UDP-N-acetylmuramoyl-L-alanine | cytosol_0 | 6.3.2.8 | Brevinemataceae_MAG_02__testmultiplegenomes.RAST.CDS.845 | -
UDP-N-acetylmuramoyl-L-alanine:D-glutamate ligase(ADP-forming) | ATP + D-Glutamate + UDP-N-acetylmuramoyl-L-alanine => ADP + Phosphate + H+ + UDP-N-acetylmuramoyl-L-alanyl-D-glutamate | cytosol_0 | 6.3.2.9 | Brevinemataceae_MAG_02__testmultiplegenomes.RAST.CDS.517 | -
glutamate racemase | L-Glutamate <=> D-Glutamate | cytosol_0 | 5.1.1.3 | Brevinemataceae_MAG_02__testmultiplegenomes.RAST.CDS.247 | -

Genes: Brevinemataceae_MAG_02__testmultiplegenomes.RAST.CDS.845, Brevinemataceae_MAG_02__testmultiplegenomes.RAST.CDS.517, Brevinemataceae_MAG_02__testmultiplegenomes.RAST.CDS.247